O-Antigen nucleotide sugar biosynthesis - Brevibacillus sp. NSP2.1
KEGG pathway brep00541
Organism: Brevibacillus sp. NSP2.1 (Prokaryotes > Bacteria > Bacilli > Brevibacillus)
The steps and any description are KEGG's general ones. This genome's genes are matched to them by orthology.
Only part of this genome's gene assignments is listed here.
Class: Metabolism > Glycan biosynthesis and metabolism

CDP-Abe biosynthesis, Glc-1P => CDP-Abe (module M01030, partly present):
Step 1: D-Glucose 1-phosphate <=> CDP-glucose. CTP + D-Glucose 1-phosphate <=> Diphosphate + CDP-glucose (R00956, EC 2.7.7.33). Catalysed by glucose-1-phosphate cytidylyltransferase: rfbF (M655_018855).
Step 2: CDP-glucose => CDP-4-dehydro-6-deoxy-D-glucose. CDP-glucose <=> CDP-4-dehydro-6-deoxy-D-glucose + H2O (R02426, EC 4.2.1.45). Catalysed by CDP-glucose 4,6-dehydratase: rfbG (M655_018860).
Step 3: CDP-4-dehydro-6-deoxy-D-glucose => CDP-4-dehydro-3,6-dideoxy-D-glucose. Reaction R03391 or R03392.
Step 4: CDP-4-dehydro-3,6-dideoxy-D-glucose => CDP-abequose. Reaction R08711.

Further reactions:
* UDP-N-acetyl-alpha-D-glucosamine <=> UDP-N-acetyl-D-mannosamine (R00420, EC 5.1.3.14). Catalysed by UDP-N-acetylglucosamine 2-epimerase (non-hydrolysing): wecB (M655_002605).
* N-Acetyl-alpha-D-glucosamine 1-phosphate => UDP-N-acetyl-alpha-D-glucosamine. UTP + N-Acetyl-alpha-D-glucosamine 1-phosphate <=> Diphosphate + UDP-N-acetyl-alpha-D-glucosamine (R00416, EC 2.7.7.23). Catalysed by bifunctional UDP-N-acetylglucosamine pyrophosphorylase / glucosamine-1-phosphate N-acetyltransferase: glmU (M655_000135), glmU (M655_020825).

Modules complete in this genome:
* UDP-ManNAcA biosynthesis, UDP-GlcNAc => UDP-ManNAcA (M01014)
